Folate biosynthesis in Nitrosomonas eutropha
Subsystem of 916.0 (lanl/friendlyNets), a genome-scale metabolic model of Nitrosomonas eutropha. It holds 14 reactions and 8 genes.
The model file names no subsystems; reactions are grouped by the subsystem or pathway that their identifiers have in BiGG, VMH, KEGG or MetaCyc, so a group may be only a fragment of its pathway.

reaction | equation | compartment | EC | gene rule | PMID
rxn02504_c0: 2-amino-4-hydroxy-6-(D-erythro-1,2,3-trihydroxypropyl)-7,8-dihydropteridine glycolaldehyde-lyase | Dihydroneopterin <=> Glycolaldehyde + 6-hydroxymethyl dihydropterin | cytosol | 4.1.2.25 | SFU67308.1 | -
rxn02503_c0: ATP:2-amino-4-hydroxy-6-hydroxymethyl-7,8-dihydropteridine 6'-pyrophosphotransferase | ATP + 6-hydroxymethyl dihydropterin => AMP + H+ + 2-Amino-4-hydroxy-6-hydroxymethyl-7-8-dihydropteridinediphosphate | cytosol | 2.7.6.3 | SFU77872.1 | -
rxn02201_c0: 2-amino-4-hydroxy-6-hydroxymethyl-7,8-dihydropteridine-diphosphate:4-aminobenzoate 2-amino-4-hydroxydihydropteridine-6-methenyltransferase | ABEE + 2-Amino-4-hydroxy-6-hydroxymethyl-7-8-dihydropteridinediphosphate => PPi + H+ + Dihydropteroate | cytosol | 2.5.1.15 | SFU77872.1 or SFU44579.1 | -
rxn02200_c0: 2-amino-4-hydroxy-6-hydroxymethyl-7,8-dihydropteridine:4-aminobenzoate 2-amino-4-hydroxydihydropteridine-6-methenyltransferase | ABEE + 6-hydroxymethyl dihydropterin <=> H2O + Dihydropteroate | cytosol | 2.5.1.15 | SFU77872.1 or SFU44579.1 | -
rxn01603_c0: 7,8-dihydropteroate:L-glutamate ligase (ADP-forming) | ATP + L-Glutamate + Dihydropteroate => ADP + Phosphate + H+ + Dihydrofolate | cytosol | 6.3.2.12, 6.3.2.17 | SFU30295.1 and SFU30295.1 | -
rxn00302_c0: GTP 8,9-hydrolase | H2O + GTP => Formamidopyrimidine nucleoside triphosphate | cytosol | 3.5.4.16 | SFU42940.1 | -
rxn03419_c0: formamidopyrimidine nucleoside triphosphate amidohydrolase | Formamidopyrimidine nucleoside triphosphate + H2O <=> 2,5-Diaminopyrimidine nucleoside triphosphate + Formate + H+ | cytosol | 3.5.4.16 | SFU42940.1 | -
rxn03421_c0: 2,5-Diaminopyrimidine nucleoside triphosphate mutase | 2,5-Diaminopyrimidine nucleoside triphosphate <=> 2,5-Diamino-6-(5'-triphosphoryl-3',4'-trihydroxy-2'-oxopentyl)- amino-4-oxopyrimidine | cytosol | 3.5.4.16 | SFU42940.1 | -
rxn03174_c0: 2-Amino-4-hydroxy-6-(erythro-1,2,3-trihydroxypropyl) dihydropteridine triphosphate hydrolase | 2,5-Diamino-6-(5'-triphosphoryl-3',4'-trihydroxy-2'-oxopentyl)- amino-4-oxopyrimidine => H2O + 7,8-Dihydroneopterin 3'-triphosphate | cytosol | 3.5.4.16 | SFU42940.1 or SFU36076.1 | -
rxn03173_c0: Dihydroneopterin triphosphate pyrophosphatase | 7,8-Dihydroneopterin 3'-triphosphate + H2O => Dihydroneopterin phosphate + PPi + 2 H+ | cytosol | 3.6.1.-, 3.6.1.67 | SFU80806.1 | -
rxn07436_c0: 7-aminomethyl-7-carbaguanine:NADP+ oxidoreductase | Base Q + 2 NADP <=> 7-Cyano-7-deazaguanine + 2 NADPH + 3 H+ | cytosol | 1.7.1.13 | SFU57776.1 | -
rxn01257_c0: chorismate:L-glutamine aminotransferase | L-Glutamine + Chorismate => L-Glutamate + ADC | cytosol | 2.6.1.85 | - | -
rxn00689_c0: Tetrahydrofolate:L-glutamate gamma-ligase (ADP-forming) | ATP + L-Glutamate + Tetrahydrofolate => THF-L-glutamate + ADP + Phosphate + H+ | cytosol | 6.3.2.17 | SFU30295.1 | -
rxn03841_c0: 4-amino-4-deoxychorismate pyruvate-lyase | ADC => Pyruvate + H+ + ABEE | cytosol | 4.1.3.38 | - | -